# Alanine, aspartate and glutamate metabolism - Clostridium pasteurianum BC1
KEGG pathway cpas00250
Organism: Clostridium pasteurianum BC1 (Prokaryotes > Bacteria > Clostridia > Clostridium)
Derived from the reference map by orthology, which does not show that the pathway is active here.
Class: Metabolism > Amino acid metabolism

Reactions
- L-Glutamate => 4-Aminobutanoate. L-Glutamate <=> 4-Aminobutanoate + CO2 (R00261, EC 4.1.1.15). Catalysed by glutamate decarboxylase: Clopa_0605.
- L-Glutamate <=> Ammonia + 2-Oxoglutarate. L-Glutamate + NADP+ + H2O <=> 2-Oxoglutarate + Ammonia + NADPH + H+ (R00248, EC 1.4.1.13). Catalysed by glutamate synthase (NADPH) large chain: Clopa_2400; glutamate synthase (NADPH) small chain: Clopa_1425, Clopa_2401.
- L-Glutamine + 2-Oxoglutarate => L-Glutamate. 2 L-Glutamate + NADP+ <=> L-Glutamine + 2-Oxoglutarate + NADPH + H+ (R00114, EC 1.4.1.13). Catalysed by glutamate synthase (NADPH) large chain: Clopa_2400; glutamate synthase (NADPH) small chain: Clopa_1425, Clopa_2401.
- L-Glutamate => L-Glutamine. ATP + L-Glutamate + Ammonia <=> ADP + Orthophosphate + L-Glutamine (R00253, EC 6.3.1.2). Catalysed by glutamine synthetase: Clopa_4623.
- L-Glutamine => Ammonia + L-Glutamate. L-Glutamine + H2O <=> L-Glutamate + Ammonia (R00256, EC 6.3.5.5). Catalysed by carbamoyl-phosphate synthase large subunit: Clopa_1632; carbamoyl-phosphate synthase small subunit: Clopa_1631.
- L-Glutamine => Carbamoyl phosphate. 2 ATP + L-Glutamine + HCO3- + H2O <=> 2 ADP + Orthophosphate + L-Glutamate + Carbamoyl phosphate (R00575, EC 6.3.5.5). Catalysed by carbamoyl-phosphate synthase large subunit: Clopa_1632; carbamoyl-phosphate synthase small subunit: Clopa_1631.
- L-Glutamine => D-Glucosamine 6-phosphate. L-Glutamine + D-Fructose 6-phosphate <=> L-Glutamate + D-Glucosamine 6-phosphate (R00768, EC 2.6.1.16). Catalysed by glutamine---fructose-6-phosphate transaminase (isomerizing): Clopa_1348.
- L-Glutamine => 5-Phosphoribosylamine. 5-Phosphoribosylamine + Diphosphate + L-Glutamate <=> L-Glutamine + 5-Phospho-alpha-D-ribose 1-diphosphate + H2O (R01072, EC 2.4.2.14). Catalysed by amidophosphoribosyltransferase: Clopa_2053.
- L-Aspartate <=> Oxaloacetate. L-Aspartate + 2-Oxoglutarate <=> Oxaloacetate + L-Glutamate (R00355, EC 2.6.1.1). Catalysed by aspartate aminotransferase: Clopa_2608; aspartate aminotransferase: Clopa_3657.
- L-Aspartate => Oxaloacetate. L-Aspartate + H2O + Oxygen <=> Oxaloacetate + Ammonia + Hydrogen peroxide (R00357, EC 1.4.3.16). Catalysed by L-aspartate oxidase: Clopa_0299.
- L-Asparagine => L-Aspartate. L-Asparagine + H2O <=> L-Aspartate + Ammonia (R00485, EC 3.5.1.1). Catalysed by L-asparaginase: Clopa_1962.
- L-Aspartate => Fumarate. L-Aspartate <=> Fumarate + Ammonia (R00490, EC 4.3.1.1). Catalysed by aspartate ammonia-lyase: Clopa_2393.
- L-Aspartate <=> D-Aspartate (R00491, EC 5.1.1.13). Catalysed by aspartate racemase: Clopa_0325, Clopa_0562, Clopa_2530, Clopa_3858, Clopa_3887.
- L-Aspartate <=> L-Asparagine. ATP + L-Aspartate + L-Glutamine + H2O <=> AMP + Diphosphate + L-Asparagine + L-Glutamate (R00578, EC 6.3.5.4). Catalysed by asparagine synthase (glutamine-hydrolysing): Clopa_4638.
- L-Aspartate => N6-(1,2-Dicarboxyethyl)-AMP. GTP + IMP + L-Aspartate <=> GDP + Orthophosphate + N6-(1,2-Dicarboxyethyl)-AMP (R01135, EC 6.3.4.4). Catalysed by adenylosuccinate synthase: Clopa_4834.
- N6-(1,2-Dicarboxyethyl)-AMP => Fumarate. N6-(1,2-Dicarboxyethyl)-AMP <=> Fumarate + AMP (R01083, EC 4.3.2.2). Catalysed by adenylosuccinate lyase: Clopa_2611.
- L-Aspartate => N-Carbamoyl-L-aspartate. Carbamoyl phosphate + L-Aspartate <=> Orthophosphate + N-Carbamoyl-L-aspartate (R01397, EC 2.1.3.2). Catalysed by aspartate carbamoyltransferase catalytic subunit: Clopa_1623; aspartate carbamoyltransferase regulatory subunit: Clopa_1624.
- L-Aspartate => N-(L-Arginino)succinate. ATP + L-Citrulline + L-Aspartate <=> AMP + Diphosphate + N-(L-Arginino)succinate (R01954, EC 6.3.4.5). Catalysed by argininosuccinate synthase: Clopa_3426.
- N-(L-Arginino)succinate => Fumarate. N-(L-Arginino)succinate <=> Fumarate + L-Arginine (R01086, EC 4.3.2.1). Catalysed by argininosuccinate lyase: Clopa_3425.
